Pyrimidine metabolism in an organism or community that the file does not name
Subsystem of ATLASmodel_new (apachecolab/GEM-Generation-Pipeline), a genome-scale metabolic model of an organism or community that the file does not name. It holds 99 reactions.
The model file names no subsystems; reactions are grouped by the subsystem or pathway that their identifiers have in BiGG, VMH, KEGG or MetaCyc, so a group may be only a fragment of its pathway.

reaction | equation | compartment | EC | gene rule | PMID
R6115 | NADH|DPNH|Reducednicotinamide adenine dinucleotide| + H+ + Orotate <=> NAD+|NAD|Nicotinamideadenine dinucleotide|DPN|Diphosphopyridinenucleotide|Nadide| + (S)-Dihydroorotate | several | - | - | -
R6137 | NADH|DPNH|Reducednicotinamide adenine dinucleotide| + H+ + Uracil <=> NAD+|NAD|Nicotinamideadenine dinucleotide|DPN|Diphosphopyridinenucleotide|Nadide| + 5,6-Dihydrouracil | several | - | - | -
R6155 | NADH|DPNH|Reducednicotinamide adenine dinucleotide| + H+ + Thymine <=> NAD+|NAD|Nicotinamideadenine dinucleotide|DPN|Diphosphopyridinenucleotide|Nadide| + 5,6-Dihydrothymine | several | - | - | -
R6627 | NADPH + H+ + Thymine <=> NADP+|NADP|Nicotinamideadenine dinucleotide phosphate|beta-Nicotinamideadenine dinucleotide phosphate|TPN|Triphosphopyridinenucleotide| + 5,6-Dihydrothymine | several | - | - | -
R1116 | NADPH + H+ + 3-Oxopropanoate <=> NADP+|NADP|Nicotinamideadenine dinucleotide phosphate|beta-Nicotinamideadenine dinucleotide phosphate|TPN|Triphosphopyridinenucleotide| + 3-Hydroxypropanoate | several | - | - | -
R6613 | NADPH + H+ + Uracil <=> NADP+|NADP|Nicotinamideadenine dinucleotide phosphate|beta-Nicotinamideadenine dinucleotide phosphate|TPN|Triphosphopyridinenucleotide| + 5,6-Dihydrouracil | several | - | - | -
R129851 | H2O + 5,6-Dihydrouracil <=> 3-Ureidopropionate | several | - | - | -
R130369 | H2O + 3-Ureidopropionate <=> CO2 + Ammonia + beta-Alanine | several | - | - | -
R10260 | NADP+|NADP|Nicotinamideadenine dinucleotide phosphate|beta-Nicotinamideadenine dinucleotide phosphate|TPN|Triphosphopyridinenucleotide| + Thioredoxin <=> NADPH + H+ + Thioredoxin disulfide|Oxidizedthioredoxin|Thioredoxinsulfide| | several | - | - | -
R21682 | UDP + Thioredoxin <=> H2O + Thioredoxin disulfide|Oxidizedthioredoxin|Thioredoxinsulfide| + dUDP | several | - | - | -
R60530 | ADP + dUDP <=> ATP + dUMP | several | - | - | -
R26842 | 5,10-Methylenetetrahydrofolate + dUMP <=> dTMP + Dihydrofolate | several | - | - | -
R60068 | ATP + Thymidine <=> ADP + dTMP | several | - | - | -
R60528 | ADP + dTDP <=> ATP + dTMP | several | - | - | -
R127687 | Orthophosphate + Thymidine <=> H2O + dTMP | several | - | - | -
R130702 | Orthophosphate + dTMP <=> H2O + dTDP | several | - | - | -
R60526 | ADP + dTTP <=> ATP + dTDP | several | - | - | -
R67455 | CMP + dTDP <=> dTTP + Cytidine | several | - | - | -
R72496 | UMP + dTDP <=> Uridine + dTTP | several | - | - | -
R45843 | Orthophosphate + Uridine <=> Uracil + alpha-D-Ribose 1-phosphate | several | - | - | -
R21618 | Oxygen + Uracil + Reduced FMN|FMNH2| <=> FMN + (Z)-3-Ureidoacrylate peracid | several | - | - | -
R129778 | H2O + (Z)-3-Ureidoacrylate peracid <=> Carbamate + (Z)-3-Peroxyaminoacrylate | several | - | - | -
R129777 | H2O + Ureidoacrylate <=> Carbamate + Aminoacrylate | several | - | - | -
R133224 | H2O + Aminoacrylate <=> Ammonia + 3-Oxopropanoate | several | - | - | -
R45852 | Orthophosphate + Deoxyuridine <=> Uracil + 2-Deoxy-D-ribose 1-phosphate | several | - | - | -
R45896 | Uracil + 5-Phospho-alpha-D-ribose 1-diphosphate <=> Diphosphate + UMP | several | - | - | -
R60084 | ATP + Uridine <=> ADP + UMP | several | - | - | -
R60504 | ADP + UDP <=> ATP + UMP | several | - | - | -
R64318 | UDP + UMP <=> UTP + Uridine | several | - | - | -
R65758 | GDP + UMP <=> GTP + Uridine | several | - | - | -
R72266 | IDP + UMP <=> ITP + Uridine | several | - | - | -
R72494 | UMP + dGDP <=> dGTP + Uridine | several | - | - | -
R67453 | CMP + dGDP <=> dGTP + Cytidine | several | - | - | -
R45851 | Orthophosphate + Cytidine <=> Cytosine + alpha-D-Ribose 1-phosphate | several | - | - | -
R129300 | H2O + CMP <=> D-Ribose 5-phosphate + Cytosine | several | - | - | -
R129320 | H2O + Cytidine <=> D-Ribose + Cytosine | several | - | - | -
R129308 | H2O + Uridine <=> Uracil + D-Ribose | several | - | - | -
R130521 | H2O + Cytosine <=> Ammonia + Uracil | several | - | - | -
R60107 | ATP + Cytidine <=> ADP + CMP | several | - | - | -
R64452 | UDP + CMP <=> UTP + Cytidine | several | - | - | -
R65798 | GDP + CMP <=> GTP + Cytidine | several | - | - | -
R67463 | CMP + IDP <=> ITP + Cytidine | several | - | - | -
R67520 | CMP + dUDP <=> dUTP + Cytidine | several | - | - | -
R21688 | UTP + Thioredoxin <=> H2O + Thioredoxin disulfide|Oxidizedthioredoxin|Thioredoxinsulfide| + dUTP | several | - | - | -
R21687 | CTP + Thioredoxin <=> H2O + Thioredoxin disulfide|Oxidizedthioredoxin|Thioredoxinsulfide| + dCTP | several | - | - | -
R21692 | CDP + Thioredoxin <=> H2O + Thioredoxin disulfide|Oxidizedthioredoxin|Thioredoxinsulfide| + dCDP | several | - | - | -
R60519 | ADP + dCDP <=> ATP + dCMP | several | - | - | -
R60143 | ATP + Deoxycytidine <=> ADP + dCMP | several | - | - | -
R127661 | Orthophosphate + Deoxycytidine <=> H2O + dCMP | several | - | - | -
R130535 | H2O + dCMP <=> Ammonia + dUMP | several | - | - | -
R60112 | ATP + Deoxyuridine <=> ADP + dUMP | several | - | - | -
R127688 | Orthophosphate + Deoxyuridine <=> H2O + dUMP | several | - | - | -
R130716 | H2O + dUTP <=> Diphosphate + dUMP | several | - | - | -
R130696 | Orthophosphate + dCMP <=> H2O + dCDP | several | - | - | -
R60540 | ADP + dCTP <=> ATP + dCDP | several | - | - | -
R67560 | CMP + dCDP <=> dCTP + Cytidine | several | - | - | -
R72586 | UMP + dCDP <=> Uridine + dCTP | several | - | - | -
R72552 | UMP + dUDP <=> Uridine + dUTP | several | - | - | -
R72566 | UMP + dADP <=> dATP + Uridine | several | - | - | -
R67539 | CMP + dADP <=> dATP + Cytidine | several | - | - | -
R127560 | Orthophosphate + Cytidine <=> H2O + CMP | several | - | - | -
R128039 | Orthophosphate + Cytidine <=> H2O + 3'-CMP | several | - | - | -
R127851 | H2O + 2',3'-Cyclic CMP <=> 3'-CMP | several | - | - | -
R130545 | H2O + Cytidine <=> Ammonia + Uridine | several | - | - | -
R127642 | Orthophosphate + Uridine <=> H2O + UMP | several | - | - | -
R130690 | H2O + UTP <=> Diphosphate + UMP | several | - | - | -
R130697 | H2O + UDP-glucose <=> D-Glucose 1-phosphate + UMP | several | - | - | -
R130736 | Orthophosphate + UMP <=> H2O + UDP | several | - | - | -
R130810 | H2O + P1,P4-Bis(5'-uridyl) tetraphosphate <=> UTP + UMP | several | - | - | -
R131479 | Orotidine 5'-phosphate <=> CO2 + UMP | several | - | - | -
R60484 | ADP + UTP <=> ATP + UDP | several | - | - | -
R130539 | H2O + CTP <=> Ammonia + UTP | several | - | - | -
R130691 | Orthophosphate + UDP <=> H2O + UTP | several | - | - | -
R127825 | Orthophosphate + Uridine <=> H2O + 3'-UMP | several | - | - | -
R127853 | H2O + 2',3'-Cyclic UMP <=> 3'-UMP | several | - | - | -
R60552 | ATP + dUDP <=> ADP + dUTP | several | - | - | -
R130544 | H2O + dCTP <=> Ammonia + dUTP | several | - | - | -
R130717 | Orthophosphate + dUDP <=> H2O + dUTP | several | - | - | -
R130703 | H2O + dCTP <=> Diphosphate + dCMP | several | - | - | -
R45840 | Orthophosphate + Thymidine <=> Thymine + 2-Deoxy-D-ribose 1-phosphate | several | - | - | -
R130561 | H2O + 5-Methylcytosine <=> Ammonia + Thymine | several | - | - | -
R130715 | Orthophosphate + dTDP <=> H2O + dTTP | several | - | - | -
R129882 | H2O + 5,6-Dihydrothymine <=> 3-Ureidoisobutyrate | several | - | - | -
R130377 | H2O + 3-Ureidoisobutyrate <=> CO2 + Ammonia + (R)-3-Amino-2-methylpropanoate | several | - | - | -
R129845 | H2O + (S)-Dihydroorotate <=> N-Carbamoyl-L-aspartate | several | - | - | -
R27321 | Orthophosphate + N-Carbamoyl-L-aspartate <=> L-Aspartate + Carbamoyl phosphate | several | - | - | -
R137312 | H2O + 2 ATP + L-Glutamine + HCO3-|Bicarbonate|Hydrogencarbonate|Acidcarbonate| <=> 2 ADP + Orthophosphate + L-Glutamate + Carbamoyl phosphate | several | - | - | -
R45905 | 5-Phospho-alpha-D-ribose 1-diphosphate + Orotate <=> Diphosphate + Orotidine 5'-phosphate | several | - | - | -
R60201 | ATP + Pseudouridine <=> ADP + Pseudouridine 5'-phosphate | several | - | - | -
R60566 | ADP + 2'-Deoxy-5-hydroxymethylcytidine-5'-diphosphate <=> ATP + 5-Hydroxymethyldeoxycytidylate | several | - | - | -
R60579 | ATP + 2'-Deoxy-5-hydroxymethylcytidine-5'-diphosphate <=> ADP + 2'-Deoxy-5-hydroxymethylcytidine-5'-triphosphate | several | - | - | -
R129875 | H2O + Barbiturate <=> 3-Oxo-3-ureidopropanoate | several | - | - | -
R129646 | H2O + 3-Oxo-3-ureidopropanoate <=> Urea + Malonate | several | - | - | -
R130551 | H2O + Deoxycytidine <=> Ammonia + Deoxyuridine | several | - | - | -
R130706 | Orthophosphate + CMP <=> H2O + CDP | several | - | - | -
R60490 | ADP + CDP <=> ATP + CMP | several | - | - | -
R60506 | ADP + CTP <=> ATP + CDP | several | - | - | -
R130676 | Orthophosphate + CDP <=> H2O + CTP | several | - | - | -
R130675 | H2O + CTP <=> Diphosphate + CMP | several | - | - | -